One subsystem of 2775506928_genes (wtscott31/megasphaera-mjr8396c-gem), a genome-scale metabolic model of Megasphaera sp. MJR8396C: 41 reactions and 16 genes.

1. 2-phospho-D-glycerate hydro-lyase (phosphoenolpyruvate-forming), EC 4.2.1.11
   2-Phospho-D-glycerate <=> H2O + Phosphoenolpyruvate  (cytosol)
   Genes: 2776381439

2. ATP:pyruvate 2-O-phosphotransferase, EC 2.7.1.40
   H+ + ADP + Phosphoenolpyruvate => Pyruvate + ATP  (cytosol)
   Genes: 2776382082

3. GTP:pyruvate 2-O-phosphotransferase, EC 2.7.1.40
   H+ + Phosphoenolpyruvate + GDP => Pyruvate + GTP  (cytosol)
   Genes: 2776382082

4. CTP:pyruvate 2-O-phosphotransferase, EC 2.7.1.40
   H+ + Phosphoenolpyruvate + CDP => Pyruvate + CTP  (cytosol)
   Genes: 2776382082

5. UTP:pyruvate 2-O-phosphotransferase, EC 2.7.1.40
   H+ + UDP + Phosphoenolpyruvate => Pyruvate + UTP  (cytosol)
   Genes: 2776382082

6. ITP:pyruvate 2-O-phosphotransferase, EC 2.7.1.40
   H+ + Phosphoenolpyruvate + IDP => Pyruvate + ITP  (cytosol)
   Genes: 2776382082

7. dATP:pyruvate 2-O-phosphotransferase, EC 2.7.1.40
   H+ + Phosphoenolpyruvate + dADP => Pyruvate + dATP  (cytosol)
   Genes: 2776382082

8. dGTP:pyruvate 2-O-phosphotransferase, EC 2.7.1.40
   H+ + Phosphoenolpyruvate + dGDP => Pyruvate + dGTP  (cytosol)
   Genes: 2776382082

9. NTP:pyruvate O2-phosphotransferase, EC 2.7.1.40
   H+ + Phosphoenolpyruvate + NDP => Pyruvate + NTP  (cytosol)
   Genes: 2776382082

10. Ethanol:NAD+ oxidoreductase, EC 1.1.1.1
   NAD + Ethanol <=> H+ + NADH + Acetaldehyde  (cytosol)
   Genes: 2776383206

11. acetaldehyde:NAD+ oxidoreductase (CoA-acetylating), EC 1.2.1.10
   NAD + CoA + Acetaldehyde <=> H+ + NADH + Acetyl-CoA  (cytosol)
   Genes: 2776381499

12. acetyl-CoA:phosphate acetyltransferase, EC 2.3.1.8
   Phosphate + Acetyl-CoA <=> CoA + Acetylphosphate  (cytosol)
   Genes: 2776381369 or 2776381370 or 2776382760

13. D-glucose-6-phosphate aldose-ketose-isomerase, EC 5.3.1.9
   D-glucose-6-phosphate <=> D-fructose-6-phosphate  (cytosol)
   Genes: 2776382056

14. beta-D-Glucose 6-phosphate ketol-isomerase, EC 5.3.1.9
   beta-D-Glucose 6-phosphate <=> D-fructose-6-phosphate  (cytosol)
   Genes: 2776382056

15. Glycerol:NAD+ oxidoreductase, EC 1.1.1.21
   NAD + Glycerol <=> H+ + NADH + D-Glyceraldehyde  (cytosol)
   Genes: 2776381394 or 2776381395 or 2776382137 or 2776383206 or 2776383433

16. D-Glyceraldehyde-3-phosphate:NAD+ oxidoreductase(phosphorylating), EC 1.2.1.12
   Phosphate + NAD + Glyceraldehyde3-phosphate <=> H+ + NADH + 1,3-Bisphospho-D-glycerate  (cytosol)
   Genes: 2776381346

17. ATP:3-phospho-D-glycerate 1-phosphotransferase, EC 2.7.2.3
   ATP + 3-Phosphoglycerate <=> ADP + 1,3-Bisphospho-D-glycerate  (cytosol)
   Genes: 2776381349

18. 3-phospho-D-glycerate 1,2-phosphomutase, EC 5.4.2.11
   H+ + 1,3-Bisphospho-D-glycerate => DPG  (cytosol)

19. 2,3-bisphospho-D-glycerate 2-phosphohydrolase, EC 5.4.2.11
   H2O + DPG => Phosphate + 2 H+ + 3-Phosphoglycerate  (cytosol)

20. 2-Phospho-D-glycerate 2,3-phosphomutase, EC 5.4.2.12
   2-Phospho-D-glycerate <=> 3-Phosphoglycerate  (cytosol)
   Genes: 2776381347

21. butanal:NAD+ oxidoreductase (CoA-acylating), EC 1.2.1.10
   NAD + CoA + Butanal <=> H+ + NADH + Butyryl-CoA  (cytosol)
   Genes: 2776381499

22. D-Ribulose-5-phosphate 3-epimerase, EC 5.1.3.1
   D-Ribulose5-phosphate <=> D-Xylulose5-phosphate  (cytosol)
   Genes: 2776383164

23. Retinol:NAD+ oxidoreductase, EC 1.1.1.1
   NAD + Retinol <=> H+ + NADH + Retinal  (cytosol)
   Genes: 2776383206

24. (R)-Mevalonate:NAD+ oxidoreductase, EC 1.1.1.1
   NADH + Mevaldate => NAD + Mevalonic acid  (cytosol)
   Genes: 2776383206

25. Propane-1,3-diol:NAD+ 1-oxidoreductase, EC 1.1.1.1
   H+ + NADH + Propanal <=> NAD + Optal  (cytosol)
   Genes: 2776383206

26. Phenylethylalcohol:NAD+ oxidoreductase, EC 1.1.1.1
   NAD + 2-phenylethanol <=> H+ + NADH + alpha-Tolualdehyde  (cytosol)
   Genes: 2776383206

27. alpha-D-Glucose 6-phosphate ketol-isomerase, EC 5.3.1.9
   D-glucose-6-phosphate <=> beta-D-Glucose 6-phosphate  (cytosol)
   Genes: 2776382056

28. 3-Phospho-D-erythronate hydro-lyase, EC 4.2.1.11
   3-Phospho-D-erythronate <=> H2O + Phosphoenol-4-deoxy-3-tetrulosonate  (cytosol)
   Genes: 2776381439

29. 4-Hydroxyphenylethanol:NAD+ oxidoreductase, EC 1.1.1.1
   NAD + Tyrosol <=> H+ + NADH + 4-Hydroxyphenylacetaldehyde  (cytosol)
   Genes: 2776383206

30. rxn03282, EC 1.1.1.1
   NAD + 5beta-Cholestane-3alpha,7alpha,26-triol <=> H+ + NADH + 3alpha,7alpha-Dihydroxy-5beta-cholestan-26-al  (cytosol)
   Genes: 2776383206

31. 3,4-Dihydroxyphenylethyleneglycol:NAD+ oxidoreductase, EC 1.1.1.1
   NAD + 3,4-Dihydroxyphenylethyleneglycol <=> H+ + NADH + 3,4-Dihydroxymandelaldehyde  (cytosol)
   Genes: 2776383206

32. 3-Methylbutanol:NAD(P) oxidoreductase, EC 1.1.1.1
   NAD + Isoamyl alcohol <=> H+ + NADH + 3-Methylbutanal  (cytosol)
   Genes: 2776383206

33. 1-hydroxymethylnaphthalene:NAD+ oxidoreductase, EC 1.1.1.1
   NAD + 1-Naphthalenemethanol <=> H+ + NADH + 1-Naphthaldehyde  (cytosol)
   Genes: 2776383206

34. (2-naphthyl)methanol:NAD+ oxidoreductase, EC 1.1.1.1
   NAD + (2-Naphthyl)methanol <=> H+ + NADH + 2-Naphthaldehyde  (cytosol)
   Genes: 2776383206

35. Trichloroethanol:NAD+ oxidoreductase, EC 1.1.1.1
   H+ + NADH + Chloral hydrate => H2O + NAD + Trichloroethanol  (cytosol)
   Genes: 2776383206

36. alcophosphamide:NAD+ oxidoreductase, EC 1.1.1.1
   H+ + NADH + Aldophosphamide <=> NAD + Alcophosphamide  (cytosol)
   Genes: 2776383206

37. 2-phenyl-1,3-propanediol monocarbamate:NAD+ oxidoreductase, EC 1.1.1.1
   NAD + 2-Phenyl-1,3-propanediol monocarbamate <=> H+ + NADH + 3-Carbamoyl-2-phenylpropionaldehyde  (cytosol)
   Genes: 2776383206

38. 4-hydroxy-5-phenyltetrahydro-1,3-oxazin-2-one:NAD+ oxidoreductase, EC 1.1.1.1
   NAD + 4-Hydroxy-5-phenyltetrahydro-1,3-oxazin-2-one <=> H+ + NADH + 5-Phenyl-1,3-oxazinane-2,4-dione  (cytosol)
   Genes: 2776383206

39. trans-3-Chloro-2-propene-1-ol:NAD+ oxidoreductase, EC 1.1.1.1
   NAD + trans-3-Chloro-2-propene-1-ol <=> H+ + NADH + 3-Chloroallyl aldehyde  (cytosol)
   Genes: 2776383206

40. cis-3-Chloro-2-propene-1-ol:NAD+ oxidoreductase, EC 1.1.1.1
   NAD + cis-3-Chloro-2-propene-1-ol <=> H+ + NADH + cis-3-Chloroallyl aldehyde  (cytosol)
   Genes: 2776383206

41. alpha-D-Glucose 6-phosphate ketol-isomerase, EC 5.3.1.9
   6-O-phosphonato-alpha-D-glucopyranose <=> 6-O-phosphonato-beta-D-fructofuranose  (cytosol)
   Genes: 2776382056

Genes: 2776382082, 2776381499, 2776381369, 2776381370, 2776382760, 2776381439, 2776383206, 2776382056, 2776381394, 2776381395, 2776382137, 2776383433, 2776381346, 2776381349, 2776381347, 2776383164

Subsystem: heterolactic fermentation